One subsystem of 867_or_mb1_mdr_rdr_dp_mb2_lib_bz_fix (JorgeAEP/JorgeEspejel_MasterThesis), a genome-scale metabolic model of an organism or community that the file does not name: 14 reactions and 1 gene.
The model file names no subsystems; reactions are grouped by the subsystem or pathway that their identifiers have in BiGG, VMH, KEGG or MetaCyc, so a group may be only a fragment of its pathway.

- (R)-3-Hydroxytetradecanoyl-[acyl-carrier protein] + CoA <-> Acyl carrier protein + (R)-3-hydroxytetradecanoyl-coa in the cytosol. 3 Hydroxyacyl ACPCoA Transacylase, no gene assigned. MetaNetX MNXR94872.
- 3 Hydroxytetradecanoic acid + ATP + CoA -> (R)-3-hydroxytetradecanoyl-coa + AMP + Diphosphate in the cytosol. R 3 Hydroxyacid Acyl CoA Synthetase  C140, no gene assigned.
- 3 Hydroxynonanoyl CoA <-> H2O + Nona 2 enoyl CoA in the cytosol. 3 hydroxyacyl Coa dehydratase   3R  3 hydroxynonanoyl CoA, encoded by NKCLLO_02276.
- 3 Hydroxyphenylnonanoyl CoA <-> H2O + Phenyl nona 2 enoyl CoA in the cytosol. 3 hydroxyacyl Coa dehydratase   3R  3 hydroxyphenylnonanoyl CoA, encoded by NKCLLO_02276.
- 3 Hydroxyphenyloctanoyl CoA <-> H2O + Phenyl octa 2 enoyl CoA in the cytosol. 3 hydroxyacyl Coa dehydratase   3R  3 hydroxyphenyloctanoyl CoA, encoded by NKCLLO_02276.
- 3 Hydroxyphenylheptanoyl CoA <-> H2O + Phenyl hepta 2 enoyl CoA in the cytosol. 3 hydroxyacyl Coa dehydratase   3R  3 hydroxyphenylheptanoyl CoA, encoded by NKCLLO_02276.
- 3 Hydroxyphenylhexanoyl CoA <-> H2O + Phenyl hexa 2 enoyl CoA in the cytosol. 3 hydroxyacyl Coa dehydratase   3R  3 hydroxyphenylhexanoyl CoA, encoded by NKCLLO_02276.
- 3 Hydroxyphenylpentanoyl CoA <-> H2O + Phenyl pent 2 enoyl CoA in the cytosol. 3 hydroxyacyl Coa dehydratase   3R  3 hydroxyphenylpentanoyl CoA, encoded by NKCLLO_02276.
- 3 Hydroxy 6 acetylthiohexanoyl CoA <-> 6 acetylthiohex 2 enoyl CoA + H2O in the cytosol. 3 hydroxyacyl Coa dehydratase   3R  3 hydroxy 6 acetylthiohexanoyl CoA, encoded by NKCLLO_02276.
- (R)-Hydroxyhexanoyl-CoA <-> H2O + Trans-Hex-2-enoyl-CoA in the cytosol. 3 hydroxyacyl Coa dehydratase   3R  3 hydroxyhexanoyl CoA, encoded by NKCLLO_02276.
- (R)-Hydroxyoctanoyl-CoA <-> H2O + Trans-Oct-2-enoyl-CoA in the cytosol. 3 hydroxyacyl Coa dehydratase   3R  3 hydroxyoctanoyl CoA, encoded by NKCLLO_02276.
- 3 Hydroxpypentoyl CoA <-> H2O + Pent-2-enoyl-CoA in the cytosol. 3 hydroxyacyl Coa dehydratase   3R  3 hydroxypentanoyl CoA, encoded by NKCLLO_02276.
- 3 Hydroxyheptanoyl CoA <-> H2O + Hep 2 enoyl CoA in the cytosol. 3 hydroxyacyl Coa dehydratase   3R  3 hydroxyheptanoyl CoA, encoded by NKCLLO_02276.
- 3 Hydroxpypentoyl CoA + H2O -> 3 Hydroxypentanoic acid + CoA + H+ in the cytosol. R hydroxy acyl CoA thioesterase  C50, no gene assigned.

Subsystem: PHAs Metabolism